Cardiolipin Biosynthesis CL(10:0/i-15:0/i-22:0/23:0) (SMP0181650, PW183342)

Organism: Homo sapiens
Category: Metabolic

Summary
Cardiolipin (CL) is an important component of the inner mitochondrial membrane where it constitutes about 20% of the total lipid composition. It is essential for the optimal function of numerous enzymes that are involved in mitochondrial energy metabolism (Wikipedia). Cardiolipin biosynthesis occurs mainly in the mitochondria, but there also exists an alternative synthesis route for CDP-diacylglycerol that takes place in the endoplasmic reticulum. This second route may supplement this pathway. All membrane-localized enzymes are coloured dark green in the image. First, dihydroxyacetone phosphate (or glycerone phosphate) from glycolysis is used by the cytosolic enzyme glycerol-3-phosphate dehydrogenase [NAD(+)] to synthesize sn-glycerol 3-phosphate. Second, the mitochondrial outer membrane enzyme glycerol-3-phosphate acyltransferase esterifies an acyl-group to the sn-1 position of sn-glycerol 3-phosphate to form 1-acyl-sn-glycerol 3-phosphate (lysophosphatidic acid or LPA). Third, the enzyme 1-acyl-sn-glycerol-3-phosphate acyltransferase converts LPA into phosphatidic acid (PA or 1,2-diacyl-sn-glycerol 3-phosphate) by esterifying an acyl-group to the sn-2 position of the glycerol backbone. PA is then transferred to the inner mitochondrial membrane to continue cardiolipin synthesis. Fourth, magnesium-dependent phosphatidate cytidylyltransferase catalyzes the conversion of PA into CDP-diacylglycerol. Fifth, CDP-diacylglycerol--glycerol-3-phosphate 3-phosphatidyltransferase synthesizes phosphatidylglycerophosphate (PGP). Sixth, phosphatidylglycerophosphatase and protein-tyrosine phosphatase dephosphorylates PGP to form phosphatidylglycerol (PG). Last, cardiolipin synthase catalyzes the synthesis of cardiolipin by transferring a phosphatidyl group from a second CDP-diacylglycerol to PG. It requires a divalent metal cation cofactor.

References
PMID 16678169, PMID 21173190, PMID 22409430, PMID 16460752, PMID 24549054, PMID 7772607, PMID 14702039, PMID 17974005